One subsystem of 1261065.4 (emmamglass/Gardnerella_Pangenome), a genome-scale metabolic model of Gardnerella vaginalis JCP8070: 3 reactions and 5 genes.
The model file names no subsystems; reactions are grouped by the subsystem or pathway that their identifiers have in BiGG, VMH, KEGG or MetaCyc, so a group may be only a fragment of its pathway.
Gene identifiers with a prefix, such as gvg:HMPREF0421_20758, appear to be sequence matches in KEGG and can belong to other species.

1. ATP:carbamate phosphotransferase, EC 2.7.2.2
   Carbamate + ATP <=> ADP + Carbamoylphosphate  (cytosol)
   Genes: haxi:HAALTHF_04080n or gvg:HMPREF0421_20758 or gvg:HMPREF0421_20757

2. ammonium-hydroxide:NADP+ oxidoreductase, EC 1.7.1.4
   Nitrite + 3 NADH + 4 H+ => NH4OH + H2O + 3 NAD  (cytosol)
   Genes: mah:MEALZ_2286

3. reduced ferredoxin:dinitrogen oxidoreductase (ATP-hydrolysing), EC 1.18.6.1
   N2 + 16 H2O + 16 ATP + 8 Reducedferredoxin <=> H2 + 16 ADP + 16 Phosphate + 2 NH3 + 6 H+ + 8 Oxidizedferredoxin  (cytosol)
   Genes: mmob:F6R98_04795

Subsystem: Nitrogen metabolism